GCA_000010425.1 (dienerlab/2026_strain_course): L-lysine biosynthesis I
Organism: an organism or community that the file does not name
10 reactions and 7 genes.

1. ATP:L-aspartate 4-phosphotransferase (rxn00337_c0), EC 2.7.2.4
   ATP + L-Aspartate <=> ADP + 4-Phospho-L-aspartate  (cytosol)
   KEGG R00480; MetaNetX MNXR96085

2. L-Aspartate-4-semialdehyde:NADP+ oxidoreductase (phosphorylating) (rxn01643_c0), EC 1.2.1.11
   Phosphate + NADP + L-Aspartate4-semialdehyde <=> H+ + NADPH + 4-Phospho-L-aspartate  (cytosol)
   Genes: AP009256_1_150
   KEGG R02291; MetaNetX MNXR96039

3. L-Aspartate-4-semialdehyde hydro-lyase (adding pyruvate and cyclizing) (rxn01644_c0), EC 4.3.3.7
   Pyruvate + L-Aspartate4-semialdehyde => H2O + H+ + (2S,4S)-4-Hydroxy-2,3,4,5-tetrahydrodipicolinate  (cytosol)
   Genes: AP009256_1_1349

4. 2,3,4,5-Tetrahydrodipicolinate:NAD+ oxidoreductase (rxn02928_c0), EC 1.17.1.8
   H+ + NADH + (2S,4S)-4-Hydroxy-2,3,4,5-tetrahydrodipicolinate => H2O + NAD + tetrahydrodipicolinate  (cytosol)
   Genes: AP009256_1_1355

5. Succinyl-CoA:2,3,4,5-tetrahydropyridine-2,6-dicarboxylate N-succinyltransferase (rxn03031_c0), EC 2.3.1.117
   H2O + Succinyl-CoA + tetrahydrodipicolinate => CoA + N-Succinyl-L-2-amino-6-oxopimelate  (cytosol)
   Genes: AP009256_1_476
   KEGG R04365; MetaNetX MNXR104806

6. N-Succinyl-L-2,6-diaminoheptanedioate:2-oxoglutarate amino-transferase (rxn03087_c0), EC 2.6.1.17
   2-Oxoglutarate + N-Succinyl-L-2,6-diaminopimelate <=> L-Glutamate + N-Succinyl-L-2-amino-6-oxopimelate  (cytosol)
   Genes: AP009256_1_959
   KEGG R04475; MetaNetX MNXR104301

7. 2,3,4,5-Tetrahydrodipicolinate:NADP+ oxidoreductase (rxn02929_c0), EC 1.17.1.8
   H+ + NADPH + (2S,4S)-4-Hydroxy-2,3,4,5-tetrahydrodipicolinate => H2O + NADP + tetrahydrodipicolinate  (cytosol)
   Genes: AP009256_1_1355

8. N-Succinyl-LL-2,6-diaminoheptanedioate amidohydrolase (rxn01973_c0), EC 3.5.1.18
   H2O + N-Succinyl-L-2,6-diaminopimelate => Succinate + LL-2,6-Diaminopimelate  (cytosol)
   Genes: AP009256_1_248
   KEGG R02734; MetaNetX MNXR104300

9. LL-2,6-Diaminoheptanedioate 2-epimerase (rxn01974_c0), EC 5.1.1.7
   LL-2,6-Diaminopimelate <=> meso-2,6-Diaminopimelate  (cytosol)
   KEGG R02735; MetaNetX MNXR97143

10. meso-2,6-diaminoheptanedioate carboxy-lyase (L-lysine-forming) (rxn00313_c0), EC 4.1.1.20
   H+ + meso-2,6-Diaminopimelate => CO2 + L-Lysine  (cytosol)
   Genes: AP009256_1_1472
   KEGG R00451; MetaNetX MNXR97141

Genes: AP009256_1_1472, AP009256_1_150, AP009256_1_1349, AP009256_1_248, AP009256_1_1355, AP009256_1_476, AP009256_1_959